Pathway: Sulfur relay system - Nocardioides sp. TF02-7
KEGG pathway nof04122
Organism: Nocardioides sp. TF02-7 (Prokaryotes > Bacteria > Actinomycetota > Nocardioides)
Derived from the reference map by orthology, which does not show that the pathway is active here.
Only part of this genome's gene assignments is listed here.
Class: Genetic Information Processing > Folding, sorting and degradation

Ubiquitin and ubiquitin-like proteins (Ubls) are signalling messengers that control many cellular functions, such as cell proliferation, apoptosis, and DNA repair. It is suggested that Ub-protein modification evolved from prokaryotic sulfurtransfer systems. Molybdenum cofactor (Moco) and thiamin are sulfur-containing cofactors whose biosynthesis includes a key sulfur transfer step that uses unique sulfur carrier proteins, MoaD and ThiS. Ubiquitin, MoaD, and ThiS are all structurally related proteins whose C-termini are activated through adenylation by homologous E1-like enzymes. s2T biosynthesis may share similar chemistry with Moco and thiamin synthesis. In Saccharomyces cerevisiae, Urm1 and Uba4 function as part of a ubl protein conjugation system, though they have sequence homology to bacterial sulfur-transfer enzymes and the ability to function in sulfur transfer.

## Genes
  moaA (MF408_21730): GTP 3',8-cyclase [K03639; EC 4.1.99.22]
  MF408_18970: sulfurtransferase TusA family protein [K04085; EC 2.8.1.-]
  MF408_16355: M67 family metallopeptidase [K21140; EC 3.13.1.6]
  moeZ (MF408_17315): sulfur-carrier protein adenylyltransferase/sulfurtransferase [K21147; EC 2.7.7.80, 2.7.7.-, 2.8.1.11, 2.8.1.-]
